Glycine, serine, alanine, and threonine metabolism in Bradyrhizobium yuanmingense CCBAU 05623
Subsystem of AGORA2 Bradyrhizobium yuanmingense CCBAU 05623, a genome-scale metabolic model of Bradyrhizobium yuanmingense CCBAU 05623, version 2.01. It holds 21 reactions and 35 genes.

- ammonioacetone + H2O + O2 → Hydrogen peroxide + methylglyoxal + Ammonium in the cytosol. Aminoacetone:Oxygen Oxidoreductase (Deaminating) (Flavin-Containing) (EC 1.4.3.21, 1.4.3.4, 1.4.3.6), encoded by IC58_RS16090.
- L-aspartate + ATP → 4-Phospho-L-aspartate + ADP in the cytosol. aspartate kinase, irreversible, encoded by IC58_RS25430.
- L-Aspartate 4-semialdehyde + NADP+ + phosphate ⇌ 4-Phospho-L-aspartate + H+ + NADPH in the cytosol. aspartate-semialdehyde dehydrogenase (EC 1.2.1.11), encoded by IC58_RS13545 or IC58_RS31645.
- Choline + NAD+ → betaine aldehyde + H+ + NADH in the cytosol. choline dehydrogenase (EC 1.1.1.-, 1.1.1.1), encoded by IC58_RS41495.
- H+ + 3-hydroxypyruvate + NADH ⇌ D-glycerate + NAD+ in the cytosol. glycerate dehydrogenase (EC 1.1.1.29), encoded by IC58_RS19905.
- H+ + 3-hydroxypyruvate + NADPH ⇌ D-glycerate + NADP+ in the cytosol. Glycerate dehydrogenase (NADP) (EC 1.1.1.79, 1.1.1.81), encoded by IC58_RS19905.
- L-homoserine + NAD+ ⇌ L-Aspartate 4-semialdehyde + H+ + NADH in the cytosol. homoserine dehydrogenase (NADH) (EC 1.1.1.3), encoded by IC58_RS18880 or IC58_RS17615 or IC58_RS00280.
- L-homoserine + NADP+ ⇌ L-Aspartate 4-semialdehyde + H+ + NADPH in the cytosol. homoserine dehydrogenase (NADPH) (EC 1.1.1.3), encoded by IC58_RS00280 or IC58_RS17615 or IC58_RS18880.
- ATP + L-homoserine → ADP + H+ + O-phosphonato-L-homoserine(2-) in the cytosol. homoserine kinase (EC 2.7.1.39), encoded by IC58_RS07605.
- H2O + O-phosphonato-L-homoserine(2-) → phosphate + L-threonine in the cytosol. Threonine Synthase (EC 4.2.3.1), encoded by IC58_RS32290 or IC58_RS18195 or IC58_RS06840.
- NAD+ + L-threonine → L-2-amino-3-oxobutanoic acid + H+ + NADH in the cytosol. L-threonine dehydrogenase (EC 1.1.1.103), encoded by IC58_RS06000.
- L-threonine → 2-Oxobutanoate + Ammonium in the cytosol. L-Threonine Deaminase (EC 4.3.1.19), encoded by IC58_RS39095 or IC58_RS31850.
- 3-Phospho-D-glycerate + NAD+ ⇌ 3-phosphonatooxypyruvate(3-) + H+ + NADH in the cytosol. 3-Phospho-D-glycerateNAD+ 2-oxidoreductase (EC 1.1.1.95), encoded by IC58_RS24230 or IC58_RS21710 or IC58_RS22330 or IC58_RS35975 or IC58_RS17880 or IC58_RS23110 or IC58_RS24115 or IC58_RS09750 or IC58_RS20420 or IC58_RS16475 or IC58_RS21015.
- 3-phosphonatooxypyruvate(3-) + L-glutamate → 2-Oxoglutarate + O-Phospho-L-serine in the cytosol. Phosphoserine Transaminase (EC 2.6.1.52), encoded by IC58_RS17875.
- H2O + O-Phospho-L-serine → phosphate + L-serine in the cytosol. Phosphoserine Phosphatase (L-Serine) (EC 3.1.3.3), encoded by IC58_RS09960.
- L-serine + 5,6,7,8-Tetrahydrofolate ⇌ Glycine + H2O + 5,10-Methylenetetrahydrofolate in the cytosol. Glycine Hydroxymethyltransferase, Reversible (EC 2.1.2.1), encoded by IC58_RS15015.
- Glycine + H+ + Succinyl-CoA → 5-Amino-4-oxopentanoate + CO2 + CoA in the cytosol. 5-aminolevulinate synthase (EC 2.3.1.37), encoded by IC58_RS18320.
- Glycine + H+ + Lipoylprotein → S-Aminomethyldihydrolipoylprotein + CO2 in the cytosol. glycine-cleavage complex (EC 1.4.4.2), encoded by IC58_RS30340.
- S-Aminomethyldihydrolipoylprotein + 5,6,7,8-Tetrahydrofolate → Dihydrolipolprotein + 5,10-Methylenetetrahydrofolate + Ammonium in the cytosol. glycine cleavage complex (EC 2.1.2.10), encoded by IC58_RS30350 and IC58_RS30345.
- Dihydrolipolprotein + NAD+ → H+ + Lipoylprotein + NADH in the cytosol. glycine-cleavage complex (EC 1.8.1.4), encoded by (IC58_RS30345 and IC58_RS30340) or (IC58_RS30345 and unknown genes.
- H2O + O2 + Sarcosine → formaldehyde + Glycine + Hydrogen peroxide in the cytosol. sarcosine oxidase (EC 1.5.3.1), encoded by IC58_RS21105 and unknown gene.

Genes: IC58_RS16090, IC58_RS18320, IC58_RS13545, IC58_RS31645, IC58_RS25430, IC58_RS41495, IC58_RS30340, IC58_RS30350, IC58_RS30345, IC58_RS15015, IC58_RS19905, IC58_RS18880, IC58_RS17615, IC58_RS00280, IC58_RS07605, IC58_RS24230, IC58_RS21710, IC58_RS22330, IC58_RS35975, IC58_RS17880, IC58_RS23110, IC58_RS24115, IC58_RS09750, IC58_RS20420, IC58_RS16475, IC58_RS21015, IC58_RS17875, IC58_RS09960, IC58_RS21105, IC58_RS06000, IC58_RS39095, IC58_RS31850, IC58_RS32290, IC58_RS18195, IC58_RS06840